A KEGG organism pathway
Organism: Caulobacter henricii (Prokaryotes > Bacteria > Alphaproteobacteria > Caulobacter) (part 1 of 2)
Projected from a reference pathway through KEGG orthologs, so not all of it need apply to this organism.

## Reaction sequence 1 (genes listed for only part of it)
1) GTP => Formamidopyrimidine nucleoside triphosphate. GTP + H2O <=> Formamidopyrimidine nucleoside triphosphate (R00428, EC 3.5.4.16). Catalysed by GTP cyclohydrolase IA: AQ619_02295.
2) Formamidopyrimidine nucleoside triphosphate => 2,5-Diaminopyrimidine nucleoside triphosphate. Formamidopyrimidine nucleoside triphosphate + H2O <=> 2,5-Diaminopyrimidine nucleoside triphosphate + Formate (R05046, EC 3.5.4.16). Catalysed by GTP cyclohydrolase IA: AQ619_02295.
3) 2,5-Diaminopyrimidine nucleoside triphosphate <=> 2,5-Diamino-6-(5'-triphosphoryl-3',4'-trihydroxy-2'-oxopentyl)-amino-4-oxopyrimidine (R05048, EC 3.5.4.16). Catalysed by GTP cyclohydrolase IA: AQ619_02295.
4) 2,5-Diamino-6-(5'-triphosphoryl-3',4'-trihydroxy-2'-oxopentyl)-amino-4-oxopyrimidine => 7,8-Dihydroneopterin 3'-triphosphate. 7,8-Dihydroneopterin 3'-triphosphate + H2O <=> 2,5-Diamino-6-(5'-triphosphoryl-3',4'-trihydroxy-2'-oxopentyl)-amino-4-oxopyrimidine (R04639, EC 3.5.4.16). Catalysed by GTP cyclohydrolase IA: AQ619_02295.
5) 7,8-Dihydroneopterin 3'-triphosphate => Dihydroneopterin phosphate. Reaction R04638. No gene is listed for this step.
6) Dihydroneopterin phosphate => 7,8-Dihydroneopterin. Reaction R04621. No gene is listed for this step.
- Alternative to steps 5-6: 7,8-Dihydroneopterin 3'-triphosphate => 7,8-Dihydroneopterin. 7,8-Dihydroneopterin 3'-triphosphate + 3 H2O <=> 7,8-Dihydroneopterin + 3 Orthophosphate (R04620, EC 3.1.3.1). Catalysed by alkaline phosphatase D: AQ619_02270, AQ619_10110, AQ619_12075.
7) 7,8-Dihydroneopterin => 6-(Hydroxymethyl)-7,8-dihydropterin. 7,8-Dihydroneopterin <=> Glycolaldehyde + 6-(Hydroxymethyl)-7,8-dihydropterin (R03504, EC 4.1.2.25). Catalysed by 7,8-dihydroneopterin aldolase/epimerase/oxygenase: AQ619_01930.
8) 6-(Hydroxymethyl)-7,8-dihydropterin => 6-Hydroxymethyl-7,8-dihydropterin diphosphate. ATP + 6-(Hydroxymethyl)-7,8-dihydropterin <=> AMP + 6-Hydroxymethyl-7,8-dihydropterin diphosphate (R03503, EC 2.7.6.3). Catalysed by 2-amino-4-hydroxy-6-hydroxymethyldihydropteridine diphosphokinase: AQ619_10190.
9) From the product of step 7: 6-(Hydroxymethyl)-7,8-dihydropterin => Dihydropteroate. 6-(Hydroxymethyl)-7,8-dihydropterin + 4-Aminobenzoate <=> Dihydropteroate + H2O (R03066, EC 2.5.1.15). Catalysed by dihydropteroate synthase: AQ619_15000.
10) From the product of step 8: 6-Hydroxymethyl-7,8-dihydropterin diphosphate => Dihydropteroate. 6-Hydroxymethyl-7,8-dihydropterin diphosphate + 4-Aminobenzoate <=> Diphosphate + Dihydropteroate (R03067, EC 2.5.1.15). Catalysed by dihydropteroate synthase: AQ619_15000.
11) Dihydropteroate => Dihydrofolate. ATP + Dihydropteroate + L-Glutamate <=> ADP + Orthophosphate + Dihydrofolate (R02237, EC 6.3.2.12, 6.3.2.17). Catalysed by dihydrofolate synthase / folylpolyglutamate synthase: AQ619_00540.
12) Dihydrofolate <=> Tetrahydrofolate. Tetrahydrofolate + NAD+ <=> Dihydrofolate + NADH + H+ (R00936, EC 1.5.1.3). Catalysed by dihydrofolate reductase: AQ619_11950. Alternatively: Tetrahydrofolate + NADP+ <=> Dihydrofolate + NADPH + H+ (R00939, EC 1.5.1.3). Catalysed by dihydrofolate reductase: AQ619_11950.

## Reaction sequence 2
1) UMP <=> UDP. ATP + UMP <=> ADP + UDP (R00158, EC 2.7.4.22). Catalysed by uridylate kinase: pyrH (AQ619_08630).
2) UDP <=> UTP. ATP + UDP <=> ADP + UTP (R00156, EC 2.7.4.6). Catalysed by nucleoside-diphosphate kinase: ndk (AQ619_08270).
3) UTP => CTP. ATP + UTP + Ammonia <=> ADP + Orthophosphate + CTP (R00571, EC 6.3.4.2). Catalysed by CTP synthase: AQ619_08935. Alternatively: ATP + UTP + L-Glutamine + H2O <=> ADP + Orthophosphate + CTP + L-Glutamate (R00573, EC 6.3.4.2). Catalysed by CTP synthase: AQ619_08935.
4) CTP <=> CDP. ATP + CDP <=> ADP + CTP (R00570, EC 2.7.4.6). Catalysed by nucleoside-diphosphate kinase: ndk.

## Reaction sequence 3
1) L-Aspartate => Iminoaspartate. L-Aspartate + Oxygen <=> Iminoaspartate + Hydrogen peroxide (R00481, EC 1.4.3.16). Catalysed by L-aspartate oxidase: AQ619_14060.
2) Iminoaspartate => Quinolinate. Quinolinate + 2 H2O + Orthophosphate <=> Iminoaspartate + Glycerone phosphate (R04292, EC 2.5.1.72). Catalysed by quinolinate synthase: AQ619_14055.
3) Quinolinate => Nicotinate D-ribonucleotide. Nicotinate D-ribonucleotide + Diphosphate + CO2 <=> Quinolinate + 5-Phospho-alpha-D-ribose 1-diphosphate (R03348, EC 2.4.2.19). Catalysed by nicotinate-nucleotide pyrophosphorylase (carboxylating): AQ619_14065.
4) Nicotinate D-ribonucleotide => Deamino-NAD+. ATP + Nicotinate D-ribonucleotide <=> Diphosphate + Deamino-NAD+ (R03005, EC 2.7.7.18). Catalysed by nicotinate-nucleotide adenylyltransferase: AQ619_16060.
5) Deamino-NAD+ => NAD+. ATP + Deamino-NAD+ + L-Glutamine + H2O <=> AMP + Diphosphate + NAD+ + L-Glutamate (R00257, EC 6.3.5.1). Catalysed by NAD+ synthase (glutamine-hydrolysing): nadE (AQ619_17360).

## Reaction sequence 4
1) L-Valine <=> 3-Methyl-2-oxobutanoic acid. L-Valine + 2-Oxoglutarate <=> 3-Methyl-2-oxobutanoic acid + L-Glutamate (R01214, EC 2.6.1.42). Catalysed by branched-chain amino acid aminotransferase: AQ619_05060.
2) 3-Methyl-2-oxobutanoic acid => 2-Dehydropantoate. 5,10-Methylenetetrahydrofolate + 3-Methyl-2-oxobutanoic acid + H2O <=> Tetrahydrofolate + 2-Dehydropantoate (R01226, EC 2.1.2.11). Catalysed by 3-methyl-2-oxobutanoate hydroxymethyltransferase: AQ619_08070.
3) 2-Dehydropantoate => (R)-Pantoate. (R)-Pantoate + NADP+ <=> 2-Dehydropantoate + NADPH + H+ (R02472, EC 1.1.1.169). Catalysed by 2-dehydropantoate 2-reductase: AQ619_01190.
4) New starting compound: L-Aspartate => beta-Alanine. L-Aspartate <=> beta-Alanine + CO2 (R00489, EC 4.1.1.11). Catalysed by aspartate 1-decarboxylase: AQ619_05920.
5) (R)-Pantoate + beta-Alanine => Pantothenate. ATP + (R)-Pantoate + beta-Alanine <=> AMP + Diphosphate + Pantothenate (R02473, EC 6.3.2.1). Catalysed by pantoate--beta-alanine ligase: AQ619_10480.

## Reaction sequence 5
1) Pantothenate => D-4'-Phosphopantothenate. ATP + Pantothenate <=> ADP + D-4'-Phosphopantothenate (R03018, EC 2.7.1.33). Catalysed by type III pantothenate kinase: AQ619_08560.
2) D-4'-Phosphopantothenate => (R)-4'-Phosphopantothenoyl-L-cysteine. CTP + D-4'-Phosphopantothenate + L-Cysteine <=> CMP + Diphosphate + (R)-4'-Phosphopantothenoyl-L-cysteine (R04231, EC 6.3.2.5). Catalysed by phosphopantothenoylcysteine decarboxylase / phosphopantothenate---cysteine ligase: AQ619_18060.
3) (R)-4'-Phosphopantothenoyl-L-cysteine => Pantetheine 4'-phosphate. (R)-4'-Phosphopantothenoyl-L-cysteine <=> Pantetheine 4'-phosphate + CO2 (R03269, EC 4.1.1.36). Catalysed by phosphopantothenoylcysteine decarboxylase / phosphopantothenate---cysteine ligase: AQ619_18060.
4) Pantetheine 4'-phosphate => Dephospho-CoA. ATP + Pantetheine 4'-phosphate <=> Diphosphate + Dephospho-CoA (R03035, EC 2.7.7.3). Catalysed by pantetheine-phosphate adenylyltransferase: AQ619_07785.
5) Dephospho-CoA => CoA. ATP + Dephospho-CoA <=> ADP + CoA (R00130, EC 2.7.1.24). Catalysed by dephospho-CoA kinase: AQ619_17765.

## Reaction sequence 6
1) Pimeloyl-[acyl-carrier protein] => 8-Amino-7-oxononanoate. Pimeloyl-[acyl-carrier protein] + L-Alanine <=> 8-Amino-7-oxononanoate + Acyl-carrier protein + CO2 (R10124, EC 2.3.1.47). Catalysed by 8-amino-7-oxononanoate synthase: AQ619_07675, AQ619_07760.
2) New starting compound: Pimeloyl-CoA => 8-Amino-7-oxononanoate. Pimeloyl-CoA + L-Alanine <=> 8-Amino-7-oxononanoate + CoA + CO2 (R03210, EC 2.3.1.47). Catalysed by 8-amino-7-oxononanoate synthase: AQ619_07675, AQ619_07760.
3) 8-Amino-7-oxononanoate => 7,8-Diaminononanoate. S-Adenosyl-L-methionine + 8-Amino-7-oxononanoate <=> S-Adenosyl-4-methylthio-2-oxobutanoate + 7,8-Diaminononanoate (R03231, EC 2.6.1.62). Catalysed by adenosylmethionine---8-amino-7-oxononanoate aminotransferase: AQ619_07765.
4) 7,8-Diaminononanoate => Dethiobiotin. ATP + 7,8-Diaminononanoate + CO2 <=> ADP + Orthophosphate + Dethiobiotin (R03182, EC 6.3.3.3). Catalysed by dethiobiotin synthetase: AQ619_07755.
5) Dethiobiotin => Biotin. Dethiobiotin + Sulfur donor + 2 S-Adenosyl-L-methionine + 2 e- + 2 H+ <=> Biotin + 2 L-Methionine + 2 5'-Deoxyadenosine (R01078, EC 2.8.1.6). Catalysed by biotin synthase: AQ619_00780.

## Reaction sequence 7
1) GTP => (8S)-3',8-Cyclo-7,8-dihydroguanosine 5'-triphosphate. GTP + S-Adenosyl-L-methionine + Reduced acceptor <=> (8S)-3',8-Cyclo-7,8-dihydroguanosine 5'-triphosphate + 5'-Deoxyadenosine + L-Methionine + Acceptor (R09394, EC 4.1.99.22). Catalysed by GTP 3',8-cyclase: AQ619_00295.
2) (8S)-3',8-Cyclo-7,8-dihydroguanosine 5'-triphosphate => Precursor Z. (8S)-3',8-Cyclo-7,8-dihydroguanosine 5'-triphosphate + H2O <=> Precursor Z + Diphosphate (R11372, EC 4.6.1.17). Catalysed by cyclic pyranopterin monophosphate synthase: moaC (AQ619_00315).
3) Precursor Z => Molybdopterin. Precursor Z + 2 Thiocarboxy-[sulfur-carrier protein] <=> Molybdopterin + 2 Sulfur-carrier protein (R09395, EC 2.8.1.12). Catalysed by molybdopterin synthase catalytic subunit: AQ619_00305.
4) Molybdopterin => Adenylated molybdopterin. ATP + Molybdopterin <=> Diphosphate + Adenylated molybdopterin (R09726, EC 2.7.7.75). Catalysed by molybdopterin adenylyltransferase: AQ619_00310.
5) Adenylated molybdopterin => Molybdoenzyme molybdenum cofactor. Adenylated molybdopterin + Molybdate <=> Molybdoenzyme molybdenum cofactor + AMP + H2O (R09735, EC 2.10.1.1). Catalysed by molybdopterin molybdotransferase: AQ619_14900.

## Reaction sequence 8
1) IMP => N6-(1,2-Dicarboxyethyl)-AMP. GTP + IMP + L-Aspartate <=> GDP + Orthophosphate + N6-(1,2-Dicarboxyethyl)-AMP (R01135, EC 6.3.4.4). Catalysed by adenylosuccinate synthase: AQ619_03175.
2) N6-(1,2-Dicarboxyethyl)-AMP => AMP. N6-(1,2-Dicarboxyethyl)-AMP <=> Fumarate + AMP (R01083, EC 4.3.2.2). Catalysed by adenylosuccinate lyase: AQ619_05405.
3) AMP => ADP. ATP + AMP <=> 2 ADP (R00127, EC 2.7.4.3). Catalysed by adenylate kinase: AQ619_06325.
4) ADP => ATP. ATP + NDP <=> ADP + Nucleoside triphosphate (R00331, EC 2.7.4.6). Catalysed by nucleoside-diphosphate kinase: ndk.

## Reaction sequence 9
1) Octanoyl-[acp] => [Lipoyl-carrier protein E2]-N6-octanoyl-L-lysine. Octanoyl-[acp] + Lipoyl-carrier protein E2 <=> [Lipoyl-carrier protein E2]-N6-octanoyl-L-lysine + Acyl-carrier protein (R12427, EC 2.3.1.181). Catalysed by lipoyl(octanoyl) transferase: AQ619_10550.
2) [Lipoyl-carrier protein E2]-N6-octanoyl-L-lysine => Enzyme N6-(dihydrolipoyl)lysine. [Lipoyl-carrier protein E2]-N6-octanoyl-L-lysine + [Fe-S] cluster scaffold protein carrying a [4Fe-4S]2+ cluster + 2 S-Adenosyl-L-methionine + 2 Reduced [2Fe-2S] ferredoxin + 8 H+ <=> Enzyme N6-(dihydrolipoyl)lysine + [Fe-S] cluster scaffold protein + 2 Hydrogen sulfide + 4 Fe2+ + 2 L-Methionine + 2 5'-Deoxyadenosine + 2 Oxidized [2Fe-2S] ferredoxin (R12423, EC 2.8.1.8). Catalysed by lipoyl synthase: AQ619_08870.
3) From the substrate of step 1: Octanoyl-[acp] => [Glycine cleavage system H]-N6-octanoyl-L-lysine. Octanoyl-[acp] + Glycine cleavage system H <=> [Glycine cleavage system H]-N6-octanoyl-L-lysine + Acyl-carrier protein (R12428, EC 2.3.1.181). Catalysed by lipoyl(octanoyl) transferase: AQ619_10550.
4) [Glycine cleavage system H]-N6-octanoyl-L-lysine => Dihydrolipoylprotein. [Glycine cleavage system H]-N6-octanoyl-L-lysine + [Fe-S] cluster scaffold protein carrying a [4Fe-4S]2+ cluster + 2 S-Adenosyl-L-methionine + 2 Reduced [2Fe-2S] ferredoxin + 8 H+ <=> Dihydrolipoylprotein + [Fe-S] cluster scaffold protein + 2 Hydrogen sulfide + 4 Fe2+ + 2 L-Methionine + 2 5'-Deoxyadenosine + 2 Oxidized [2Fe-2S] ferredoxin (R12424, EC 2.8.1.8). Catalysed by lipoyl synthase: AQ619_08870.

## Reaction sequence 10
1) L-Glutamate => gamma-L-Glutamyl-L-cysteine. ATP + L-Glutamate + L-Cysteine <=> ADP + Orthophosphate + gamma-L-Glutamyl-L-cysteine (R00894, EC 6.3.2.2). Catalysed by glutamate---cysteine ligase: AQ619_07065, AQ619_15965.
2) gamma-L-Glutamyl-L-cysteine => Glutathione. ATP + gamma-L-Glutamyl-L-cysteine + Glycine <=> ADP + Orthophosphate + Glutathione (R00497, EC 6.3.2.3). Catalysed by glutathione synthase: AQ619_16440.

## Reaction sequence 11 (genes listed for only part of it)
1) L-Glutamate => L-Glutamyl-tRNA(Glu). tRNA(Glu) + L-Glutamate + ATP <=> L-Glutamyl-tRNA(Glu) + Diphosphate + AMP (R05578, EC 6.1.1.17). Catalysed by glutamyl-tRNA synthetase: AQ619_08700.
2) L-Glutamyl-tRNA(Glu) => (S)-4-Amino-5-oxopentanoate. Reaction R04109. No gene is listed for this step.
3) (S)-4-Amino-5-oxopentanoate => 5-Aminolevulinate. 5-Aminolevulinate <=> (S)-4-Amino-5-oxopentanoate (R02272, EC 5.4.3.8). Catalysed by glutamate-1-semialdehyde 2,1-aminomutase: AQ619_14535.
4) 5-Aminolevulinate => Porphobilinogen. 2 5-Aminolevulinate <=> Porphobilinogen + 2 H2O (R00036, EC 4.2.1.24). Catalysed by porphobilinogen synthase: AQ619_10025.
5) Porphobilinogen => Hydroxymethylbilane. 4 Porphobilinogen + H2O <=> Hydroxymethylbilane + 4 Ammonia (R00084, EC 2.5.1.61). Catalysed by hydroxymethylbilane synthase: AQ619_16960.
6) Hydroxymethylbilane => Uroporphyrinogen III. Hydroxymethylbilane <=> Uroporphyrinogen III + H2O (R03165, EC 4.2.1.75). Catalysed by uroporphyrinogen-III synthase: AQ619_16955.
7) Uroporphyrinogen III => Coproporphyrinogen III. Uroporphyrinogen III <=> Coproporphyrinogen III + 4 CO2 (R03197, EC 4.1.1.37). Catalysed by uroporphyrinogen decarboxylase: AQ619_17785.
8) Coproporphyrinogen III => Protoporphyrinogen IX. Coproporphyrinogen III + Oxygen <=> Protoporphyrinogen IX + 2 CO2 + 2 H2O (R03220, EC 1.3.3.3). Catalysed by coproporphyrinogen III oxidase: AQ619_01740. Alternatively: Coproporphyrinogen III + 2 S-Adenosyl-L-methionine <=> Protoporphyrinogen IX + 2 CO2 + 2 L-Methionine + 2 5'-Deoxyadenosine (R06895, EC 1.3.98.3). Catalysed by oxygen-independent coproporphyrinogen III oxidase: AQ619_04995.
9) Protoporphyrinogen IX => Protoporphyrin. Protoporphyrinogen IX + 3 Acceptor <=> Protoporphyrin + 3 Reduced acceptor (R12605, EC 1.3.99.-). Catalysed by protoporphyrinogen IX oxidase: AQ619_17795.
10) Protoporphyrin => Heme. Protoporphyrin + Fe2+ <=> Heme + 2 H+ (R00310, EC 4.98.1.1). Catalysed by protoporphyrin/coproporphyrin ferrochelatase: AQ619_17790.

## Reaction sequence 12 (genes listed for only part of it)
1) GTP => 2,5-Diamino-6-(5-phospho-D-ribosylamino)pyrimidin-4(3H)-one. GTP + 4 H2O <=> Formate + 2,5-Diamino-6-(5-phospho-D-ribosylamino)pyrimidin-4(3H)-one + 2 Orthophosphate (R00425, EC 3.5.4.25). Catalysed by 3,4-dihydroxy 2-butanone 4-phosphate synthase / GTP cyclohydrolase II: AQ619_03555.
2) 2,5-Diamino-6-(5-phospho-D-ribosylamino)pyrimidin-4(3H)-one => 5-Amino-6-(5'-phosphoribosylamino)uracil. 2,5-Diamino-6-(5-phospho-D-ribosylamino)pyrimidin-4(3H)-one + H2O <=> 5-Amino-6-(5'-phosphoribosylamino)uracil + Ammonia (R03459, EC 3.5.4.26). Catalysed by diaminohydroxyphosphoribosylaminopyrimidine deaminase / 5-amino-6-(5-phosphoribosylamino)uracil reductase: AQ619_03545.
3) 5-Amino-6-(5'-phosphoribosylamino)uracil => 5-Amino-6-(5'-phospho-D-ribitylamino)uracil. 5-Amino-6-(5'-phospho-D-ribitylamino)uracil + NADP+ <=> 5-Amino-6-(5'-phosphoribosylamino)uracil + NADPH + H+ (R03458, EC 1.1.1.193). Catalysed by diaminohydroxyphosphoribosylaminopyrimidine deaminase / 5-amino-6-(5-phosphoribosylamino)uracil reductase: AQ619_03545.
4) 5-Amino-6-(5'-phospho-D-ribitylamino)uracil => 5-Amino-6-(1-D-ribitylamino)uracil. Reaction R07280. No gene is listed for this step.
5) New starting compound: D-Ribulose 5-phosphate => L-3,4-Dihydroxybutan-2-one 4-phosphate. D-Ribulose 5-phosphate <=> L-3,4-Dihydroxybutan-2-one 4-phosphate + Formate (R07281, EC 4.1.99.12). Catalysed by 3,4-dihydroxy 2-butanone 4-phosphate synthase / GTP cyclohydrolase II: AQ619_03555.
6) 5-Amino-6-(1-D-ribitylamino)uracil + L-3,4-Dihydroxybutan-2-one 4-phosphate => 6,7-Dimethyl-8-(D-ribityl)lumazine. 5-Amino-6-(1-D-ribitylamino)uracil + L-3,4-Dihydroxybutan-2-one 4-phosphate <=> 6,7-Dimethyl-8-(D-ribityl)lumazine + 2 H2O + Orthophosphate (R04457, EC 2.5.1.78). Catalysed by 6,7-dimethyl-8-ribityllumazine synthase: AQ619_03560, AQ619_09960.
7) 6,7-Dimethyl-8-(D-ribityl)lumazine => Riboflavin. 2 6,7-Dimethyl-8-(D-ribityl)lumazine <=> Riboflavin + 5-Amino-6-(1-D-ribitylamino)uracil (R00066, EC 2.5.1.9). Catalysed by riboflavin synthase: AQ619_03550.
8) Riboflavin => FMN. ATP + Riboflavin <=> ADP + FMN (R00549, EC 2.7.1.26). Catalysed by riboflavin kinase / FMN adenylyltransferase: AQ619_02700.
9) FMN => FAD. ATP + FMN <=> Diphosphate + FAD (R00161, EC 2.7.7.2). Catalysed by riboflavin kinase / FMN adenylyltransferase: AQ619_02700.

## Reaction sequence 13 (genes listed for only part of it)
1) Malonyl-[acyl-carrier protein] => Malonyl-[acp] methyl ester. Reaction R09543. No gene is listed for this step.
2) Malonyl-[acp] methyl ester => 3-Ketoglutaryl-[acp] methyl ester. Malonyl-[acp] methyl ester + Malonyl-[acyl-carrier protein] <=> 3-Ketoglutaryl-[acp] methyl ester + CO2 + Acyl-carrier protein (R10115, EC 2.3.1.179, 2.3.1.41). Catalysed by 3-oxoacyl-[acyl-carrier-protein] synthase I: AQ619_18020; 3-oxoacyl-[acyl-carrier-protein] synthase II: AQ619_07060, AQ619_08190.
3) 3-Ketoglutaryl-[acp] methyl ester => 3-Hydroxyglutaryl-[acp] methyl ester. 3-Ketoglutaryl-[acp] methyl ester + NADPH + H+ <=> 3-Hydroxyglutaryl-[acp] methyl ester + NADP+ (R10116, EC 1.1.1.100). Catalysed by 3-oxoacyl-[acyl-carrier protein] reductase: AQ619_04220, AQ619_08180.
4) 3-Hydroxyglutaryl-[acp] methyl ester => Enoylglutaryl-[acp] methyl ester. 3-Hydroxyglutaryl-[acp] methyl ester <=> Enoylglutaryl-[acp] methyl ester + H2O (R10117, EC 4.2.1.59). Catalysed by 3-hydroxyacyl-[acyl-carrier-protein] dehydratase: AQ619_08675.
5) Enoylglutaryl-[acp] methyl ester => Glutaryl-[acp] methyl ester. Enoylglutaryl-[acp] methyl ester + NADPH + H+ <=> Glutaryl-[acp] methyl ester + NADP+ (R10118, EC 1.3.1.10). Catalysed by enoyl-[acyl-carrier protein] reductase I: AQ619_18030.
6) Glutaryl-[acp] methyl ester => 3-Ketopimeloyl-[acp] methyl ester. Glutaryl-[acp] methyl ester + Malonyl-[acyl-carrier protein] <=> 3-Ketopimeloyl-[acp] methyl ester + CO2 + Acyl-carrier protein (R10119, EC 2.3.1.179, 2.3.1.41). Catalysed by 3-oxoacyl-[acyl-carrier-protein] synthase I: AQ619_18020; 3-oxoacyl-[acyl-carrier-protein] synthase II: AQ619_07060, AQ619_08190.
7) 3-Ketopimeloyl-[acp] methyl ester => 3-Hydroxypimeloyl-[acp] methyl ester. 3-Ketopimeloyl-[acp] methyl ester + NADPH + H+ <=> 3-Hydroxypimeloyl-[acp] methyl ester + NADP+ (R10120, EC 1.1.1.100). Catalysed by 3-oxoacyl-[acyl-carrier protein] reductase: AQ619_04220, AQ619_08180.
8) 3-Hydroxypimeloyl-[acp] methyl ester => Enoylpimeloyl-[acp] methyl ester. 3-Hydroxypimeloyl-[acp] methyl ester <=> Enoylpimeloyl-[acp] methyl ester + H2O (R10121, EC 4.2.1.59). Catalysed by 3-hydroxyacyl-[acyl-carrier-protein] dehydratase: AQ619_08675.
9) Enoylpimeloyl-[acp] methyl ester => Pimeloyl-[acyl-carrier protein] methyl ester. Enoylpimeloyl-[acp] methyl ester + NADPH + H+ <=> Pimeloyl-[acyl-carrier protein] methyl ester + NADP+ (R10122, EC 1.3.1.10). Catalysed by enoyl-[acyl-carrier protein] reductase I: AQ619_18030.
10) Pimeloyl-[acyl-carrier protein] methyl ester => Pimeloyl-[acyl-carrier protein]. Reaction R09725. No gene is listed for this step.

Name of this pathway: Biosynthesis of cofactors - Caulobacter henricii
KEGG pathway chq01240
Class: Pathway map
